Pathway: Biosynthesis of secondary metabolites - Methyloligella sp. GL2 (part 2 of 2)
KEGG pathway metg01110
Organism: Methyloligella sp. GL2 (Prokaryotes > Bacteria > Alphaproteobacteria > Methyloligella)
Projected from a reference pathway through KEGG orthologs, so not all of it need apply to this organism.

## Further reactions
  Acetyl-CoA <=> Malonyl-CoA. ATP + Acetyl-CoA + HCO3- <=> ADP + Orthophosphate + Malonyl-CoA (R00742, EC 6.4.1.2). Catalysed by acetyl-CoA carboxylase, biotin carboxylase subunit: accC (HT051_10390); acetyl-CoA carboxylase carboxyl transferase subunit alpha: HT051_03410; acetyl-CoA carboxylase carboxyl transferase subunit beta: HT051_00460; acetyl-CoA carboxylase biotin carboxyl carrier protein: accB (HT051_10385).
  Acetaldehyde <=> Acetate. Acetaldehyde + NAD+ + H2O <=> Acetate + NADH + H+ (R00710, EC 1.2.1.3). Catalysed by aldehyde dehydrogenase (NAD+): HT051_05450, HT051_12295.
  Acetate <=> Acetyl-CoA. ATP + Acetate + CoA <=> AMP + Diphosphate + Acetyl-CoA (R00235, EC 6.2.1.1). Catalysed by acetyl-CoA synthetase: acs (HT051_01195).
  Acetaldehyde <=> Acetate. Acetaldehyde + NADP+ + H2O <=> Acetate + NADPH + H+ (R00711, EC 1.2.1.-). Catalysed by aldehyde dehydrogenase: HT051_14400.
  Malonyl-CoA <=> Dodecanoyl-[acyl-carrier protein]. Malonyl-CoA + Acetyl-CoA <=> Dodecanoyl-[acyl-carrier protein] (R11671). Catalysed by 3-oxoacyl-[acyl-carrier protein] reductase: fabG (HT051_00230), HT051_01425, fabG (HT051_08380); enoyl-[acyl-carrier protein] reductase I: fabI (HT051_07300), fabI (HT051_12850), fabI (HT051_14945); [acyl-carrier-protein] S-malonyltransferase: fabD.
  L-Aspartate <=> Oxaloacetate. L-Aspartate + 2-Oxoglutarate <=> Oxaloacetate + L-Glutamate (R00355, EC 2.6.1.1). Catalysed by aspartate aminotransferase: HT051_06165.
  Pyruvate <=> Phosphoenolpyruvate. ATP + Pyruvate + H2O <=> AMP + Phosphoenolpyruvate + Orthophosphate (R00199, EC 2.7.9.2). Catalysed by pyruvate, water dikinase: ppsA (HT051_12005).
  Pyruvate <=> Phosphoenolpyruvate. ATP + Pyruvate <=> ADP + Phosphoenolpyruvate (R00200, EC 2.7.1.40). Catalysed by pyruvate kinase: pyk (HT051_04545).
  Pyruvate <=> Acetyl-CoA. Pyruvate + CoA + NAD+ <=> Acetyl-CoA + CO2 + NADH + H+ (R00209, EC 1.2.1.104). Catalysed by pyruvate dehydrogenase E1 component subunit alpha: pdhA (HT051_08535); pyruvate dehydrogenase E1 component subunit beta: HT051_08530; pyruvate dehydrogenase E1 component: aceE (HT051_05165); dihydrolipoyl dehydrogenase: HT051_02240, lpdA; pyruvate dehydrogenase E2 component (dihydrolipoyllysine-residue acetyltransferase): aceF (HT051_05160), HT051_08520.
  Sinapyl alcohol <=> Syringyl lignin (R03919, EC 1.11.1.21). Catalysed by catalase-peroxidase: katG (HT051_11445).
  Dopamine <=> 3,4-Dihydroxyphenylacetaldehyde. Dopamine + H2O + Oxygen <=> 3,4-Dihydroxyphenylacetaldehyde + Ammonia + Hydrogen peroxide (R04300, EC 1.4.3.21). Catalysed by primary-amine oxidase: HT051_11960.
  L-Tyrosine <=> 3-(4-Hydroxyphenyl)pyruvate. L-Tyrosine + 2-Oxoglutarate <=> 3-(4-Hydroxyphenyl)pyruvate + L-Glutamate (R00734, EC 2.6.1.1, 2.6.1.9). Catalysed by aspartate aminotransferase: HT051_06165; histidinol-phosphate aminotransferase: HT051_02715.
  Coniferyl alcohol <=> Guaiacyl lignin (R02596, EC 1.11.1.21). Catalysed by catalase-peroxidase: katG.
  4-Coumaryl alcohol <=> p-Hydroxyphenyl lignin (R04007, EC 1.11.1.21). Catalysed by catalase-peroxidase: katG.
  Dimethylallyl diphosphate <=> tRNA containing 6-isopentenyladenosine. Dimethylallyl diphosphate + tRNA adenine <=> Diphosphate + tRNA containing 6-isopentenyladenosine (R01122, EC 2.5.1.75). Catalysed by tRNA dimethylallyltransferase: miaA (HT051_11220).
  Dimethylallyl diphosphate <=> 1-Hydroxy-2-methyl-2-butenyl 4-diphosphate. Dimethylallyl diphosphate + 2 Oxidized ferredoxin + H2O <=> 1-Hydroxy-2-methyl-2-butenyl 4-diphosphate + 2 Reduced ferredoxin + 2 H+ (R08210, EC 1.17.7.4). Catalysed by 4-hydroxy-3-methylbut-2-en-1-yl diphosphate reductase: ispH.
  Menaquinone <=> Menaquinol. Menaquinone + H+ + NADH <=> Menaquinol + NAD+ (R02964, EC 1.6.5.2). Catalysed by NAD(P)H dehydrogenase (quinone): wrbA (HT051_05755); NAD(P)H dehydrogenase (quinone): HT051_00755.
  Phylloquinol <=> Phylloquinone. Phylloquinone + NADH + H+ <=> Phylloquinol + NAD+ (R03816, EC 1.6.5.2). Catalysed by NAD(P)H dehydrogenase (quinone): wrbA; NAD(P)H dehydrogenase (quinone): HT051_00755.
  Diacetyl <=> (S)-Acetoin. Diacetyl + NADH + H+ <=> (S)-Acetoin + NAD+ (R09078, EC 1.1.1.304). Catalysed by meso-butanediol dehydrogenase / (S,S)-butanediol dehydrogenase / diacetyl reductase: HT051_11100.
  2-Oxoglutarate <=> Succinyl-CoA. 2-Oxoglutarate + CoA + NAD+ <=> Succinyl-CoA + CO2 + NADH + H+ (R08549, EC 1.2.1.105). Catalysed by 2-oxoglutarate dehydrogenase E1 component: HT051_02250; dihydrolipoyl dehydrogenase: HT051_02240, lpdA; 2-oxoglutarate dehydrogenase E2 component (dihydrolipoamide succinyltransferase): odhB (HT051_02245).
  L-Glutamate <=> 2-Oxoglutarate. 2 L-Glutamate + NADP+ <=> L-Glutamine + 2-Oxoglutarate + NADPH + H+ (R00114, EC 1.4.1.13). Catalysed by glutamate synthase (NADPH) large chain: gltB (HT051_04445); glutamate synthase (NADPH) small chain: HT051_04440.
  L-Glutamate <=> L-Glutamyl 5-phosphate. ATP + L-Glutamate <=> ADP + L-Glutamyl 5-phosphate (R00239, EC 2.7.2.11). Catalysed by glutamate 5-kinase: HT051_02150.
  L-Glutamate <=> N-Acetyl-L-glutamate. Acetyl-CoA + L-Glutamate <=> CoA + N-Acetyl-L-glutamate (R00259, EC 2.3.1.1). Catalysed by glutamate N-acetyltransferase / amino-acid N-acetyltransferase: argJ (HT051_03450).
  N-Acetyl-L-glutamate <=> N-Acetyl-L-glutamate 5-phosphate. ATP + N-Acetyl-L-glutamate <=> ADP + N-Acetyl-L-glutamate 5-phosphate (R02649, EC 2.7.2.8). Catalysed by acetylglutamate kinase: argB (HT051_14565).
  L-Glutamate + L-Aspartate 4-semialdehyde <=> 2-Oxoglutarate + L-2,4-Diaminobutanoate (R06977, EC 2.6.1.76). Catalysed by diaminobutyrate-2-oxoglutarate transaminase: ectB (HT051_00290), HT051_11945.
  Uroporphyrinogen I <=> Coproporphyrinogen I. Uroporphyrinogen I <=> Coproporphyrinogen I + 4 CO2 (R04972, EC 4.1.1.37). Catalysed by uroporphyrinogen decarboxylase: HT051_01685.
  Heme <=> Heme O. Heme + H2O + trans,trans-Farnesyl diphosphate <=> Heme O + Diphosphate (R07411, EC 2.5.1.141). Catalysed by heme o synthase: HT051_13300.
  Heme O <=> Heme A. Heme O + H2O + 2 Acceptor <=> Heme A + 2 Reduced acceptor (R07412, EC 1.17.99.9). Catalysed by heme a synthase: HT051_09045.
  Heme <=> Biliverdin-IX-delta. Heme + 3 Reduced acceptor + 3 Oxygen <=> Biliverdin-IX-delta + CO + Fe2+ + 3 Acceptor + 3 H2O (R11816, EC 1.14.99.58). Catalysed by heme oxygenase (biliverdin-IX-beta and delta-forming): HT051_00375.
  3-Phospho-D-glycerate <=> 3-Phospho-D-glyceroyl phosphate. ATP + 3-Phospho-D-glycerate <=> ADP + 3-Phospho-D-glyceroyl phosphate (R01512, EC 2.7.2.3). Catalysed by phosphoglycerate kinase: HT051_10850.
  L-Serine <=> Pyruvate. L-Serine <=> Pyruvate + Ammonia (R00220, EC 4.3.1.17). Catalysed by L-serine dehydratase: HT051_14060.
  L-Serine <=> O-Phospho-L-serine. O-Phospho-L-serine + H2O <=> L-Serine + Orthophosphate (R00582, EC 3.1.3.3). Catalysed by phosphoserine phosphatase: HT051_05435.
  O-Phospho-L-serine <=> 3-Phosphonooxypyruvate. O-Phospho-L-serine + 2-Oxoglutarate <=> 3-Phosphonooxypyruvate + L-Glutamate (R04173, EC 2.6.1.52). Catalysed by phosphoserine aminotransferase: HT051_04890.
  L-Cystathionine <=> L-Homocysteine. L-Cystathionine + H2O <=> L-Homocysteine + Ammonia + Pyruvate (R01286, EC 4.4.1.13). Catalysed by cysteine-S-conjugate beta-lyase: metC (HT051_08920).
  L-Homocysteine <=> L-Methionine. 5-Methyltetrahydrofolate + L-Homocysteine <=> Tetrahydrofolate + L-Methionine (R00946, EC 2.1.1.13). Catalysed by 5-methyltetrahydrofolate--homocysteine methyltransferase: metH (HT051_11530), HT051_11540.
  2-(2'-Methylthio)ethylmalic acid <=> 3-(2'-Methylthio)ethylmalic acid (R08620, EC 4.2.1.170). Catalysed by 3-isopropylmalate/(R)-2-methylmalate dehydratase large subunit: leuC.
  2-Oxo-5-methylthiopentanoic acid <=> Homomethionine. 2-Oxo-5-methylthiopentanoic acid + L-Amino acid <=> Homomethionine + 2-Oxo acid (R08622, EC 2.6.1.-). Catalysed by branched-chain amino acid aminotransferase: HT051_06010.
  D-Glycerate <=> 2-Phospho-D-glycerate. D-Glycerate + ATP <=> 2-Phospho-D-glycerate + ADP (R08572, EC 2.7.1.165). Catalysed by glycerate 2-kinase: HT051_02800.
  2-Phospho-D-glycerate <=> Phosphoenolpyruvate. 2-Phospho-D-glycerate <=> Phosphoenolpyruvate + H2O (R00658, EC 4.2.1.11). Catalysed by enolase 1/2/3: eno (HT051_08545).
  2-Phospho-D-glycerate <=> 3-Phospho-D-glycerate (R01518, EC 5.4.2.11). Catalysed by 2,3-bisphosphoglycerate-dependent phosphoglycerate mutase: HT051_01835.
  Ammonia <=> Carbamoyl phosphate. ATP + Ammonia + HCO3- <=> ADP + Carbamoyl phosphate + H2O (R00150, EC 2.7.2.2). Catalysed by carbamate kinase: arcC (HT051_08235).
  Ammonia <=> L-Glutamine. L-Glutamine + H2O <=> L-Glutamate + Ammonia (R00256, EC 3.5.1.2, 6.3.5.5). Catalysed by glutaminase: glsA (HT051_07645); carbamoyl-phosphate synthase large subunit: carB; carbamoyl-phosphate synthase small subunit: carA; phosphoribosylformylglycinamidine synthase subunit PurQ / glutaminase: purQ (HT051_10585).
  L-Proline <=> (S)-1-Pyrroline-5-carboxylate. L-Proline + NAD+ <=> (S)-1-Pyrroline-5-carboxylate + NADH + H+ (R01248, EC 1.5.1.2). Catalysed by pyrroline-5-carboxylate reductase: HT051_05985.
  L-Proline <=> (S)-1-Pyrroline-5-carboxylate. L-Proline + NADP+ <=> (S)-1-Pyrroline-5-carboxylate + NADPH + H+ (R01251, EC 1.5.1.2). Catalysed by pyrroline-5-carboxylate reductase: HT051_05985.
  L-Proline <=> (S)-1-Pyrroline-5-carboxylate. L-Proline + Quinone <=> (S)-1-Pyrroline-5-carboxylate + Hydroquinone (R01253, EC 1.5.5.2). Catalysed by RHH-type transcriptional regulator, proline utilization regulon repressor / proline dehydrogenase / delta 1-pyrroline-5-carboxylate dehydrogenase: putA (HT051_08055).
  Links D-Glyceraldehyde and D-Glycerate. D-Glyceraldehyde + NAD+ + H2O <=> D-Glycerate + NADH + H+ (R01752, EC 1.2.1.3). Catalysed by aldehyde dehydrogenase (NAD+): HT051_05450, HT051_12295.
  CDP-diacylglycerol <=> Phosphatidylserine. CDP-diacylglycerol + L-Serine <=> CMP + Phosphatidylserine (R01800, EC 2.7.8.8). Catalysed by CDP-diacylglycerol---serine O-phosphatidyltransferase: pssA (HT051_06895).
  Phosphatidylserine <=> Phosphatidylethanolamine. Phosphatidylserine <=> Phosphatidylethanolamine + CO2 (R02055, EC 4.1.1.65). Catalysed by phosphatidylserine decarboxylase: HT051_06890.
  Phosphatidate <=> CDP-diacylglycerol. CTP + Phosphatidate <=> Diphosphate + CDP-diacylglycerol (R01799, EC 2.7.7.41). Catalysed by phosphatidate cytidylyltransferase: HT051_08715.
  Phosphatidate <=> 1-Acyl-sn-glycerol 3-phosphate. Phosphatidate + CoA <=> 1-Acyl-sn-glycerol 3-phosphate + Acyl-CoA (R02241, EC 2.3.1.51). Catalysed by 1-acyl-sn-glycerol-3-phosphate acyltransferase: HT051_02735.
  Phosphatidylethanolamine <=> Phosphatidyl-N-methylethanolamine. S-Adenosyl-L-methionine + Phosphatidylethanolamine <=> S-Adenosyl-L-homocysteine + Phosphatidyl-N-methylethanolamine (R02056, EC 2.1.1.17). Catalysed by phosphatidylethanolamine/phosphatidyl-N-methylethanolamine N-methyltransferase: HT051_01520, HT051_05350.
  Phosphatidyl-N-methylethanolamine <=> Phosphatidyl-N-dimethylethanolamine. S-Adenosyl-L-methionine + Phosphatidyl-N-methylethanolamine <=> S-Adenosyl-L-homocysteine + Phosphatidyl-N-dimethylethanolamine (R03424, EC 2.1.1.71). Catalysed by phosphatidylethanolamine/phosphatidyl-N-methylethanolamine N-methyltransferase: HT051_01520, HT051_05350.
  Phosphatidyl-N-dimethylethanolamine <=> Phosphatidylcholine. S-Adenosyl-L-methionine + Phosphatidyl-N-dimethylethanolamine <=> S-Adenosyl-L-homocysteine + Phosphatidylcholine (R01320, EC 2.1.1.71). Catalysed by phosphatidylethanolamine/phosphatidyl-N-methylethanolamine N-methyltransferase: HT051_01520, HT051_05350.
  ADP <=> ATP. ATP + NDP <=> ADP + Nucleoside triphosphate (R00331, EC 2.7.4.6). Catalysed by nucleoside-diphosphate kinase: ndk (HT051_07180).
  L-Glutamate 5-semialdehyde <=> L-Glutamyl 5-phosphate. L-Glutamate 5-semialdehyde + Orthophosphate + NADP+ <=> L-Glutamyl 5-phosphate + NADPH + H+ (R03313, EC 1.2.1.41). Catalysed by glutamate-5-semialdehyde dehydrogenase: HT051_02155.
  N-Acetyl-L-glutamate 5-semialdehyde <=> N-Acetyl-L-glutamate 5-phosphate. N-Acetyl-L-glutamate 5-semialdehyde + Orthophosphate + NADP+ <=> N-Acetyl-L-glutamate 5-phosphate + NADPH + H+ (R03443, EC 1.2.1.38). Catalysed by N-acetyl-gamma-glutamyl-phosphate reductase: HT051_09015.
  L-Ornithine <=> Putrescine. L-Ornithine <=> Putrescine + CO2 (R00670, EC 4.1.1.17). Catalysed by ornithine decarboxylase: HT051_06730.
  N-Methylputrescine <=> 1-Methylpyrrolinium. N-Methylputrescine + Oxygen + H+ <=> 1-Methylpyrrolinium + Hydrogen peroxide + Ammonia (R04027, EC 1.4.3.21). Catalysed by primary-amine oxidase: HT051_11960.
  sn-Glycerol 3-phosphate <=> Glycerone phosphate. sn-Glycerol 3-phosphate + NAD+ <=> Glycerone phosphate + NADH + H+ (R00842, EC 1.1.1.94). Catalysed by glycerol-3-phosphate dehydrogenase (NAD(P)+): HT051_01175.
  sn-Glycerol 3-phosphate <=> Glycerone phosphate. sn-Glycerol 3-phosphate + NADP+ <=> Glycerone phosphate + NADPH + H+ (R00844, EC 1.1.1.94). Catalysed by glycerol-3-phosphate dehydrogenase (NAD(P)+): HT051_01175.
  sn-Glycerol 3-phosphate <=> 1-Acyl-sn-glycerol 3-phosphate. Acyl phosphate + sn-Glycerol 3-phosphate <=> 1-Acyl-sn-glycerol 3-phosphate + Orthophosphate (R12241, EC 2.3.1.275). Catalysed by acyl phosphate:glycerol-3-phosphate acyltransferase: plsY (HT051_08160).
  D-Ribulose 5-phosphate <=> D-Xylulose 5-phosphate (R01529, EC 5.1.3.1). Catalysed by ribulose-phosphate 3-epimerase: HT051_10820.
  2-Polyprenyl-6-methoxyphenol <=> 2-Polyprenyl-6-methoxy-1,4-benzoquinone. 2-Polyprenyl-6-methoxyphenol + Oxygen <=> 2-Polyprenyl-6-methoxy-1,4-benzoquinone + H2O (R08773, EC 1.14.13.-). Catalysed by 2-octaprenyl-6-methoxyphenol hydroxylase: HT051_01560, HT051_09500.
  2-Polyprenyl-6-methoxy-1,4-benzoquinone <=> 2-Polyprenyl-3-methyl-6-methoxy-1,4-benzoquinone. 2-Polyprenyl-6-methoxy-1,4-benzoquinone + S-Adenosyl-L-methionine <=> 2-Polyprenyl-3-methyl-6-methoxy-1,4-benzoquinone + S-Adenosyl-L-homocysteine (R08774). Catalysed by demethylmenaquinone methyltransferase / 2-methoxy-6-polyprenyl-1,4-benzoquinol methylase: ubiE.
  D-Fructose 6-phosphate <=> D-Fructose 1,6-bisphosphate. ATP + D-Fructose 6-phosphate <=> ADP + D-Fructose 1,6-bisphosphate (R00756, EC 2.7.1.11). Catalysed by ATP-dependent phosphofructokinase / diphosphate-dependent phosphofructokinase: HT051_00305.
  D-Fructose 1,6-bisphosphate <=> Glycerone phosphate + D-Glyceraldehyde 3-phosphate (R01068, EC 4.1.2.13). Catalysed by fructose-bisphosphate aldolase, class II: fba (HT051_10845).
  D-Glyceraldehyde 3-phosphate <=> Glycerone phosphate (R01015, EC 5.3.1.1). Catalysed by triosephosphate isomerase (TIM): HT051_08610.
  D-Glyceraldehyde 3-phosphate <=> 3-Phospho-D-glyceroyl phosphate. D-Glyceraldehyde 3-phosphate + Orthophosphate + NAD+ <=> 3-Phospho-D-glyceroyl phosphate + NADH + H+ (R01061, EC 1.2.1.12). Catalysed by glyceraldehyde 3-phosphate dehydrogenase (phosphorylating): gap (HT051_10855).
  D-Glyceraldehyde 3-phosphate + D-Fructose 6-phosphate <=> D-Erythrose 4-phosphate + D-Xylulose 5-phosphate. D-Fructose 6-phosphate + D-Glyceraldehyde 3-phosphate <=> D-Erythrose 4-phosphate + D-Xylulose 5-phosphate (R01067, EC 2.2.1.1). Catalysed by transketolase: tkt (HT051_10860).
  D-Glyceraldehyde 3-phosphate + Sedoheptulose 7-phosphate <=> D-Xylulose 5-phosphate + D-Ribose 5-phosphate. Sedoheptulose 7-phosphate + D-Glyceraldehyde 3-phosphate <=> D-Ribose 5-phosphate + D-Xylulose 5-phosphate (R01641, EC 2.2.1.1). Catalysed by transketolase: tkt.
  D-Ribose 5-phosphate <=> 5-Phospho-alpha-D-ribose 1-diphosphate. ATP + D-Ribose 5-phosphate <=> AMP + 5-Phospho-alpha-D-ribose 1-diphosphate (R01049, EC 2.7.6.1). Catalysed by ribose-phosphate pyrophosphokinase: HT051_05425, HT051_05950.
  D-Ribose 5-phosphate <=> D-Ribulose 5-phosphate (R01056, EC 5.3.1.6). Catalysed by ribose 5-phosphate isomerase A: rpiA (HT051_06800).
  D-Glyceraldehyde 3-phosphate + Sedoheptulose 7-phosphate <=> D-Erythrose 4-phosphate + D-Fructose 6-phosphate. Sedoheptulose 7-phosphate + D-Glyceraldehyde 3-phosphate <=> D-Erythrose 4-phosphate + D-Fructose 6-phosphate (R08575, EC 2.2.1.2). Catalysed by transaldolase: tal (HT051_12020); transaldolase / glucose-6-phosphate isomerase: HT051_05390.
  D-Fructose 6-phosphate <=> D-Fructose 1,6-bisphosphate. D-Fructose 1,6-bisphosphate + H2O <=> D-Fructose 6-phosphate + Orthophosphate (R00762, EC 3.1.3.11). Catalysed by fructose-1,6-bisphosphatase II: glpX (HT051_10870); fructose-1,6-bisphosphatase II / sedoheptulose-1,7-bisphosphatase: glpX (HT051_08980).
  D-Fructose 6-phosphate <=> D-Fructose 1,6-bisphosphate. Diphosphate + D-Fructose 6-phosphate <=> Orthophosphate + D-Fructose 1,6-bisphosphate (R00764, EC 2.7.1.90). Catalysed by ATP-dependent phosphofructokinase / diphosphate-dependent phosphofructokinase: HT051_00305.
  2-Oxoadipate <=> Glutaryl-CoA. 2-Oxoadipate + CoA + NAD+ <=> Glutaryl-CoA + CO2 + NADH + H+ (R01933, EC 1.2.1.-). Catalysed by dihydrolipoyl dehydrogenase: HT051_02240, lpdA; 2-oxoglutarate dehydrogenase E2 component (dihydrolipoamide succinyltransferase): odhB.
  Glutaryl-CoA <=> Crotonoyl-CoA. Glutaryl-CoA + Electron-transferring flavoprotein <=> Crotonoyl-CoA + Reduced electron-transferring flavoprotein + CO2 (R02488, EC 1.3.8.6). Catalysed by glutaryl-CoA dehydrogenase: HT051_05480.
  Indole <=> L-Tryptophan. L-Serine + Indole <=> L-Tryptophan + H2O (R00674, EC 4.2.1.20). Catalysed by tryptophan synthase alpha chain: HT051_00465; tryptophan synthase beta chain: trpB.
  L-Arginine <=> Urea + L-Ornithine. L-Arginine + H2O <=> L-Ornithine + Urea (R00551, EC 3.5.3.1). Catalysed by arginase: HT051_00055.
  Urea <=> Urea-1-carboxylate. ATP + Urea + HCO3- <=> ADP + Orthophosphate + Urea-1-carboxylate (R00774, EC 6.3.4.6). Catalysed by urea/guanidine carboxylase: uca (HT051_05225).
  Urea-1-carboxylate <=> CO2. Urea-1-carboxylate + H2O <=> 2 CO2 + 2 Ammonia (R00005, EC 3.5.1.54). Catalysed by allophanate hydrolase: atzF (HT051_05220).
  Agmatine <=> N-Carbamoylputrescine. Agmatine + H2O <=> N-Carbamoylputrescine + Ammonia (R01416, EC 3.5.3.12). Catalysed by agmatine deiminase: aguA (HT051_08240), HT051_14490.
  Propanoyl-CoA <=> (S)-Methylmalonyl-CoA. ATP + Propanoyl-CoA + HCO3- <=> ADP + Orthophosphate + (S)-Methylmalonyl-CoA (R01859, EC 6.4.1.3). Catalysed by propionyl-CoA carboxylase alpha subunit: HT051_08010; propionyl-CoA carboxylase beta subunit: HT051_07975.
  Prephenate <=> 3-(4-Hydroxyphenyl)pyruvate. Prephenate + NAD+ <=> 3-(4-Hydroxyphenyl)pyruvate + CO2 + NADH + H+ (R01728, EC 1.3.1.12). Catalysed by cyclohexadieny/prephenate dehydrogenase: HT051_02720.
  Isocitrate <=> Oxalosuccinate. Isocitrate + NADP+ <=> Oxalosuccinate + NADPH + H+ (R01899, EC 1.1.1.42). Catalysed by isocitrate dehydrogenase: HT051_10630.
  Oxalosuccinate <=> 2-Oxoglutarate. Oxalosuccinate <=> 2-Oxoglutarate + CO2 (R00268, EC 1.1.1.42). Catalysed by isocitrate dehydrogenase: HT051_10630.
  (S)-Malate <=> Fumarate. (S)-Malate <=> Fumarate + H2O (R01082, EC 4.2.1.2). Catalysed by fumarate hydratase, class II: fumC (HT051_11275).
  D-Glucose 1-phosphate <=> alpha-D-Glucose 6-phosphate (R00959, EC 5.4.2.2). Catalysed by phosphomannomutase / phosphoglucomutase: HT051_06640.
  alpha-D-Glucose 6-phosphate <=> beta-D-Glucose 6-phosphate (R02739, EC 5.3.1.9). Catalysed by glucose-6-phosphate isomerase: HT051_13410; transaldolase / glucose-6-phosphate isomerase: HT051_05390.
  D-Glucono-1,5-lactone 6-phosphate <=> 6-Phospho-D-gluconate. D-Glucono-1,5-lactone 6-phosphate + H2O <=> 6-Phospho-D-gluconate (R02035, EC 3.1.1.31). Catalysed by 6-phosphogluconolactonase: pgl (HT051_05380).
  6-Phospho-D-gluconate <=> D-Ribulose 5-phosphate. 6-Phospho-D-gluconate + NADP+ <=> D-Ribulose 5-phosphate + CO2 + NADPH + H+ (R01528, EC 1.1.1.44). Catalysed by 6-phosphogluconate dehydrogenase: gnd (HT051_05385).
  6-Phospho-D-gluconate <=> D-Ribulose 5-phosphate. 6-Phospho-D-gluconate + NAD+ <=> D-Ribulose 5-phosphate + CO2 + NADH + H+ (R10221, EC 1.1.1.343). Catalysed by 6-phosphogluconate dehydrogenase: gnd.
  alpha-D-Glucose 6-phosphate <=> beta-D-Fructose 6-phosphate (R02740, EC 5.3.1.9). Catalysed by glucose-6-phosphate isomerase: HT051_13410; transaldolase / glucose-6-phosphate isomerase: HT051_05390.
  alpha-D-Glucose 6-phosphate <=> D-Fructose 6-phosphate (R13199, EC 5.3.1.9). Catalysed by glucose-6-phosphate isomerase: HT051_13410; transaldolase / glucose-6-phosphate isomerase: HT051_05390.
  D-Glucose 1-phosphate <=> D-Glucose 6-phosphate (R08639, EC 5.4.2.2). Catalysed by phosphomannomutase / phosphoglucomutase: HT051_06640.
  D-Glucose 6-phosphate <=> D-Glucose. ATP + D-Glucose <=> ADP + D-Glucose 6-phosphate (R00299, EC 2.7.1.2). Catalysed by glucokinase: glk (HT051_11715).
  D-Glucono-1,5-lactone <=> D-Gluconic acid. D-Glucono-1,5-lactone + H2O <=> D-Gluconic acid (R01519, EC 3.1.1.17). Catalysed by gluconolactonase: HT051_04050.
  D-Glucose 6-phosphate <=> D-Fructose 6-phosphate (R00771, EC 5.3.1.9). Catalysed by glucose-6-phosphate isomerase: HT051_13410; transaldolase / glucose-6-phosphate isomerase: HT051_05390.
  1D-myo-Inositol 3-phosphate <=> myo-Inositol. 1D-myo-Inositol 3-phosphate + H2O <=> myo-Inositol + Orthophosphate (R01187, EC 3.1.3.25). Catalysed by myo-inositol-1(or 4)-monophosphatase: HT051_04755, HT051_13335.
  Starch <=> D-Glucose 1-phosphate. Starch + Orthophosphate <=> Amylose + D-Glucose 1-phosphate (R02111, EC 2.4.1.1). Catalysed by 4-alpha-glucanotransferase: malQ (HT051_05695).
  Starch <=> Maltose + Dextrin. Starch <=> Dextrin + Maltose (R02112, EC 3.2.1.1). Catalysed by maltose alpha-D-glucosyltransferase / alpha-amylase: treS (HT051_05715).
  Maltodextrin <=> Maltose. Maltodextrin + H2O <=> Maltose (R11262, EC 3.2.1.1). Catalysed by maltose alpha-D-glucosyltransferase / alpha-amylase: treS.
  L-Homoserine <=> O-Succinyl-L-homoserine. Succinyl-CoA + L-Homoserine <=> CoA + O-Succinyl-L-homoserine (R01777, EC 2.3.1.46). Catalysed by homoserine O-acetyltransferase/O-succinyltransferase: HT051_02710, HT051_04165.
  Succinate <=> Succinyl-CoA. ATP + Succinate + CoA <=> ADP + Orthophosphate + Succinyl-CoA (R00405, EC 6.2.1.5). Catalysed by succinyl-CoA synthetase alpha subunit: sucD (HT051_02255); succinyl-CoA synthetase beta subunit: sucC (HT051_02260).
  Succinate <=> Fumarate. Quinone + Succinate <=> Hydroquinone + Fumarate (R02164, EC 1.3.5.1). Catalysed by succinate dehydrogenase flavoprotein subunit: HT051_02310; succinate dehydrogenase iron-sulfur subunit: HT051_02305; succinate dehydrogenase cytochrome b subunit: sdhC (HT051_02320); succinate dehydrogenase membrane anchor subunit: sdhD (HT051_02315).
  Penicillin <=> Penicilloic acid. Penicillin + H2O <=> Penicilloic acid (R06363, EC 3.5.2.6). Catalysed by beta-lactamase class A: bla (HT051_11710).
  Fe-coproporphyrin III <=> Coproporphyrin III. Fe-coproporphyrin III + 2 H+ <=> Coproporphyrin III + Fe2+ (R11329, EC 4.99.1.9). Catalysed by protoporphyrin/coproporphyrin ferrochelatase: HT051_04370.
  Aminofructose 6-phosphate <=> Iminoerythrose 4-phosphate. Aminofructose 6-phosphate + D-Ribose 5-phosphate <=> Iminoerythrose 4-phosphate + Sedoheptulose 7-phosphate (R06590, EC 2.2.1.1). Catalysed by transketolase: tkt.
  Cadaverine <=> 5-Aminopentanal. Cadaverine + H2O + Oxygen <=> 5-Aminopentanal + Ammonia + Hydrogen peroxide (R06740, EC 1.4.3.21). Catalysed by primary-amine oxidase: HT051_11960.
  AMP <=> ADP. ATP + AMP <=> 2 ADP (R00127, EC 2.7.4.3). Catalysed by adenylate kinase: HT051_07920.
  IMP <=> 1-(5'-Phosphoribosyl)-5-formamido-4-imidazolecarboxamide. IMP + H2O <=> 1-(5'-Phosphoribosyl)-5-formamido-4-imidazolecarboxamide (R01127, EC 3.5.4.10). Catalysed by phosphoribosylaminoimidazolecarboxamide formyltransferase / IMP cyclohydrolase: purH (HT051_01235).
  IMP <=> Xanthosine 5'-phosphate. IMP + NAD+ + H2O <=> Xanthosine 5'-phosphate + NADH + H+ (R01130, EC 1.1.1.205). Catalysed by IMP dehydrogenase: guaB (HT051_06955).
  Xanthosine 5'-phosphate <=> Xanthine. Xanthosine 5'-phosphate + Diphosphate <=> Xanthine + 5-Phospho-alpha-D-ribose 1-diphosphate (R02142, EC 2.4.2.8). Catalysed by hypoxanthine phosphoribosyltransferase: hpt (HT051_02760).
  Xanthosine 5'-phosphate <=> Xanthosine. Xanthosine 5'-phosphate + H2O <=> Xanthosine + Orthophosphate (R02719, EC 3.1.3.5). Catalysed by 5'/3'-nucleotidase: surE (HT051_09895).
  Sulfate <=> Adenylyl sulfate. ATP + Sulfate <=> Diphosphate + Adenylyl sulfate (R00529, EC 2.7.7.4). Catalysed by bifunctional enzyme CysN/CysC: cysN (HT051_06905); sulfate adenylyltransferase subunit 1: HT051_14080; sulfate adenylyltransferase subunit 2: cysD (HT051_06900), cysD (HT051_14085).
  L-Asparagine <=> L-Aspartate. ATP + L-Aspartate + L-Glutamine + H2O <=> AMP + Diphosphate + L-Asparagine + L-Glutamate (R00578, EC 6.3.5.4). Catalysed by asparagine synthase (glutamine-hydrolysing): asnB (HT051_01870), asnB (HT051_11915).
  N-Acetylornithine <=> L-Ornithine. N-Acetylornithine + H2O <=> Acetate + L-Ornithine (R00669, EC 3.5.1.16). Catalysed by acetylornithine deacetylase: argE (HT051_03950), HT051_12645, argE (HT051_14270).
  Ethanol <=> Acetaldehyde. Ethanol + NAD+ <=> Acetaldehyde + NADH + H+ (R00754, EC 1.1.1.1). Catalysed by alcohol dehydrogenase, propanol-preferring: adhP (HT051_02895), HT051_06610, HT051_14390.
  5-Phosphoribosylamine <=> 5-Phospho-alpha-D-ribose 1-diphosphate. 5-Phosphoribosylamine + Diphosphate + L-Glutamate <=> L-Glutamine + 5-Phospho-alpha-D-ribose 1-diphosphate + H2O (R01072, EC 2.4.2.14). Catalysed by amidophosphoribosyltransferase: HT051_08320.
  L-Leucine <=> 4-Methyl-2-oxopentanoate. L-Leucine + 2-Oxoglutarate <=> 4-Methyl-2-oxopentanoate + L-Glutamate (R01090, EC 2.6.1.42). Catalysed by branched-chain amino acid aminotransferase: HT051_06010.
  alpha-D-Glucose <=> beta-D-Glucose (R01602, EC 5.1.3.3). Catalysed by aldose 1-epimerase: HT051_04045.
  beta-D-Glucose <=> beta-D-Glucose 6-phosphate. ATP + beta-D-Glucose <=> ADP + beta-D-Glucose 6-phosphate (R01600, EC 2.7.1.2). Catalysed by glucokinase: glk.
  Apo-[acyl-carrier protein] <=> Acyl-carrier protein. CoA + Apo-[acyl-carrier protein] <=> Adenosine 3',5'-bisphosphate + Acyl-carrier protein (R01625, EC 2.7.8.7). Catalysed by holo-[acyl-carrier protein] synthase: HT051_09250.
  alpha-D-Glucose <=> alpha-D-Glucose 6-phosphate. ATP + alpha-D-Glucose <=> ADP + alpha-D-Glucose 6-phosphate (R01786, EC 2.7.1.2). Catalysed by glucokinase: glk.
  (S)-3-Hydroxybutanoyl-CoA <=> Acetoacetyl-CoA. (S)-3-Hydroxybutanoyl-CoA + NAD+ <=> Acetoacetyl-CoA + NADH + H+ (R01975, EC 1.1.1.35). Catalysed by 3-hydroxyacyl-CoA dehydrogenase / enoyl-CoA hydratase / 3-hydroxybutyryl-CoA epimerase: HT051_10490.
  N-Acetylornithine <=> N-Acetyl-L-glutamate 5-semialdehyde. N-Acetylornithine + 2-Oxoglutarate <=> N-Acetyl-L-glutamate 5-semialdehyde + L-Glutamate (R02283, EC 2.6.1.11). Catalysed by acetylornithine/N-succinyldiaminopimelate aminotransferase: HT051_14285.
  (S)-3-Hydroxybutanoyl-CoA <=> Crotonoyl-CoA. (S)-3-Hydroxybutanoyl-CoA <=> Crotonoyl-CoA + H2O (R03026, EC 4.2.1.17). Catalysed by 3-hydroxyacyl-CoA dehydrogenase / enoyl-CoA hydratase / 3-hydroxybutyryl-CoA epimerase: HT051_10490.
  (S,S)-Butane-2,3-diol <=> (S)-Acetoin. (S,S)-Butane-2,3-diol + NAD+ <=> (S)-Acetoin + NADH + H+ (R03707, EC 1.1.1.76). Catalysed by meso-butanediol dehydrogenase / (S,S)-butanediol dehydrogenase / diacetyl reductase: HT051_11100.
  5-Phosphoribosylamine <=> 5'-Phosphoribosylglycinamide. ATP + 5-Phosphoribosylamine + Glycine <=> ADP + Orthophosphate + 5'-Phosphoribosylglycinamide (R04144, EC 6.3.4.13). Catalysed by phosphoribosylamine---glycine ligase: purD (HT051_13370).
  5'-Phosphoribosylglycinamide <=> 5'-Phosphoribosyl-N-formylglycinamide. 10-Formyltetrahydrofolate + 5'-Phosphoribosylglycinamide <=> Tetrahydrofolate + 5'-Phosphoribosyl-N-formylglycinamide (R04325, EC 2.1.2.2). Catalysed by phosphoribosylglycinamide formyltransferase 1: HT051_07190.
  5'-Phosphoribosyl-N-formylglycinamide <=> 2-(Formamido)-N1-(5'-phosphoribosyl)acetamidine. ATP + 5'-Phosphoribosyl-N-formylglycinamide + L-Glutamine + H2O <=> ADP + Orthophosphate + 2-(Formamido)-N1-(5'-phosphoribosyl)acetamidine + L-Glutamate (R04463, EC 6.3.5.3). Catalysed by phosphoribosylformylglycinamidine synthase subunit PurS: purS (HT051_10575); phosphoribosylformylglycinamidine synthase subunit PurQ / glutaminase: purQ; phosphoribosylformylglycinamidine synthase subunit PurL: purL (HT051_10590).
  2-(Formamido)-N1-(5'-phosphoribosyl)acetamidine <=> Aminoimidazole ribotide. ATP + 2-(Formamido)-N1-(5'-phosphoribosyl)acetamidine <=> ADP + Orthophosphate + Aminoimidazole ribotide (R04208, EC 6.3.3.1). Catalysed by phosphoribosylformylglycinamidine cyclo-ligase: HT051_07195.
  Aminoimidazole ribotide <=> 5-Carboxyamino-1-(5-phospho-D-ribosyl)imidazole. ATP + Aminoimidazole ribotide + HCO3- <=> ADP + Orthophosphate + 5-Carboxyamino-1-(5-phospho-D-ribosyl)imidazole (R07404, EC 6.3.4.18). Catalysed by 5-(carboxyamino)imidazole ribonucleotide synthase: HT051_04655.
  5-Carboxyamino-1-(5-phospho-D-ribosyl)imidazole <=> 1-(5-Phospho-D-ribosyl)-5-amino-4-imidazolecarboxylate (R07405, EC 5.4.99.18). Catalysed by 5-(carboxyamino)imidazole ribonucleotide mutase: purE (HT051_04660).
  1-(5-Phospho-D-ribosyl)-5-amino-4-imidazolecarboxylate <=> 1-(5'-Phosphoribosyl)-5-amino-4-(N-succinocarboxamide)-imidazole. ATP + 1-(5-Phospho-D-ribosyl)-5-amino-4-imidazolecarboxylate + L-Aspartate <=> ADP + Orthophosphate + 1-(5'-Phosphoribosyl)-5-amino-4-(N-succinocarboxamide)-imidazole (R04591, EC 6.3.2.6). Catalysed by phosphoribosylaminoimidazole-succinocarboxamide synthase: HT051_10570.
  1-(5'-Phosphoribosyl)-5-amino-4-(N-succinocarboxamide)-imidazole <=> 1-(5'-Phosphoribosyl)-5-amino-4-imidazolecarboxamide. 1-(5'-Phosphoribosyl)-5-amino-4-(N-succinocarboxamide)-imidazole <=> Fumarate + 1-(5'-Phosphoribosyl)-5-amino-4-imidazolecarboxamide (R04559, EC 4.3.2.2). Catalysed by adenylosuccinate lyase: HT051_10545.
  1-(5'-Phosphoribosyl)-5-amino-4-imidazolecarboxamide <=> 1-(5'-Phosphoribosyl)-5-formamido-4-imidazolecarboxamide. 10-Formyltetrahydrofolate + 1-(5'-Phosphoribosyl)-5-amino-4-imidazolecarboxamide <=> Tetrahydrofolate + 1-(5'-Phosphoribosyl)-5-formamido-4-imidazolecarboxamide (R04560, EC 2.1.2.3). Catalysed by phosphoribosylaminoimidazolecarboxamide formyltransferase / IMP cyclohydrolase: purH.
  (2S,3S)-3-Hydroxy-2-methylbutanoyl-CoA <=> 2-Methylacetoacetyl-CoA. (2S,3S)-3-Hydroxy-2-methylbutanoyl-CoA + NAD+ <=> 2-Methylacetoacetyl-CoA + NADH + H+ (R04203, EC 1.1.1.35). Catalysed by 3-hydroxyacyl-CoA dehydrogenase / enoyl-CoA hydratase / 3-hydroxybutyryl-CoA epimerase: HT051_10490.
  (2S,3S)-3-Hydroxy-2-methylbutanoyl-CoA <=> 2-Methylbut-2-enoyl-CoA. (2S,3S)-3-Hydroxy-2-methylbutanoyl-CoA <=> 2-Methylbut-2-enoyl-CoA + H2O (R04204, EC 4.2.1.17). Catalysed by 3-hydroxyacyl-CoA dehydrogenase / enoyl-CoA hydratase / 3-hydroxybutyryl-CoA epimerase: HT051_10490.
  2-Octaprenyl-6-methoxy-1,4-benzoquinone <=> 2-Octaprenyl-3-methyl-6-methoxy-1,4-benzoquinone. 2-Octaprenyl-6-methoxy-1,4-benzoquinone + S-Adenosyl-L-methionine <=> 2-Octaprenyl-3-methyl-6-methoxy-1,4-benzoquinone + S-Adenosyl-L-homocysteine (R04990). Catalysed by demethylmenaquinone methyltransferase / 2-methoxy-6-polyprenyl-1,4-benzoquinol methylase: ubiE.
  Ethanol <=> Acetaldehyde. Ethanol + 2 Ferricytochrome c <=> 2 Ferrocytochrome c + Acetaldehyde + 2 H+ (R05198, EC 1.1.2.8). Catalysed by alcohol dehydrogenase (cytochrome c): HT051_05195, HT051_05200, HT051_13770.
  2-Octaprenyl-3-methyl-5-hydroxy-6-methoxy-1,4-benzoquinone <=> Ubiquinone-8. 2-Octaprenyl-3-methyl-5-hydroxy-6-methoxy-1,4-benzoquinone + S-Adenosyl-L-methionine <=> Ubiquinone-8 + S-Adenosyl-L-homocysteine (R05614, EC 2.1.1.64). Catalysed by 2-polyprenyl-6-hydroxyphenyl methylase / 3-demethylubiquinone-9 3-methyltransferase: ubiG.
  Ethanol <=> Acetaldehyde. Ethanol + 2 Ferricytochrome cL <=> Acetaldehyde + 2 Ferrocytochrome cL + 2 H+ (R09127, EC 1.1.2.7). Catalysed by methanol dehydrogenase (cytochrome c) subunit 1: HT051_11860; methanol dehydrogenase (cytochrome c) subunit 2: HT051_11845.
  meso-2,3-Butanediol <=> (R)-Acetoin. meso-2,3-Butanediol + NAD+ <=> (R)-Acetoin + NADH + H+ (R10505, EC 1.1.1.-). Catalysed by meso-butanediol dehydrogenase / (S,S)-butanediol dehydrogenase / diacetyl reductase: HT051_11100.
  UDP-glucose <=> D-Glucose 1-phosphate. UTP + D-Glucose 1-phosphate <=> Diphosphate + UDP-glucose (R00289, EC 2.7.7.9). Catalysed by UTP--glucose-1-phosphate uridylyltransferase: galU (HT051_04400).
  UDP-glucose <=> alpha,alpha'-Trehalose 6-phosphate. UDP-glucose + alpha-D-Glucose 6-phosphate <=> UDP + alpha,alpha'-Trehalose 6-phosphate (R02737, EC 2.4.1.15). Catalysed by trehalose 6-phosphate synthase: HT051_05720.
  alpha,alpha'-Trehalose 6-phosphate <=> alpha,alpha-Trehalose. alpha,alpha'-Trehalose 6-phosphate + H2O <=> alpha,alpha-Trehalose + Orthophosphate (R02778, EC 3.1.3.12). Catalysed by trehalose 6-phosphate phosphatase: otsB (HT051_05725).
  Prephytoene diphosphate <=> all-trans-Phytoene + Diphosphate (R07270, EC 2.5.1.32). Catalysed by 15-cis-phytoene synthase: HT051_09865.
  Enzyme N6-(dihydrolipoyl)lysine + NAD+ <=> Enzyme N6-(lipoyl)lysine + NADH + H+ (R07618, EC 1.8.1.4). Catalysed by dihydrolipoyl dehydrogenase: HT051_02240, lpdA.

## Other genes on the map
  HT051_12275: pyruvate, phosphate dikinase [K01006; EC 2.7.9.1]
  HT051_13010: pyruvate, phosphate dikinase [K01006; EC 2.7.9.1]
  plsX (HT051_09110): phosphate acyltransferase PlsX [K03621; EC 2.3.1.274]
  aguB (HT051_14485): N-carbamoylputrescine amidase [K12251; EC 3.5.1.53]

## Modules complete in this genome
  Valine/isoleucine biosynthesis, pyruvate => valine / 2-oxobutanoate => isoleucine (M00019)
  Cysteine biosynthesis, serine => cysteine (M00021)
  Shikimate pathway, phosphoenolpyruvate + erythrose-4P => chorismate (M00022)
  Tryptophan biosynthesis, chorismate => tryptophan (M00023)
  C10-C20 isoprenoid biosynthesis, bacteria (M00364)
  Histidine biosynthesis, PRPP => histidine (M00026)
  Pantothenate biosynthesis, valine/L-aspartate => pantothenate (M00119)
  Threonine biosynthesis, aspartate => homoserine => threonine (M00018)
  C5 isoprenoid biosynthesis, non-mevalonate pathway (M00096)
  Leucine biosynthesis, 2-oxoisovalerate => 2-oxoisocaproate (M00432)
  dTDP-L-Rha biosynthesis, Glc-1P => dTDP-L-Rha (M00793)
